One subsystem of Lactobacillus plantarum strain Nizo3893 (Tjmoutinho/Lactobacillus), a genome-scale metabolic model of Lactiplantibacillus plantarum: 3 reactions and 2 genes.
The model file names no subsystems; reactions are grouped by the subsystem or pathway that their identifiers have in BiGG, VMH, KEGG or MetaCyc, so a group may be only a fragment of its pathway.

reaction | equation | compartment | EC | gene rule | PMID
Acylamide aminohydrolase | H2O + Benzamide => NH3 + Benzoate | cytosol | 3.5.1.4 | 1590_._224_._peg_._542 | -
rxn03721 | H2O + DNTP <=> H+ + PNP + DETP | cytosol | 3.1.8.1 | 1590_._224_._peg_._696 | -
rxn03837 | H2O + Paraoxon <=> H+ + PNP + Diethylphosphoric acid | cytosol | 3.1.8.1 | 1590_._224_._peg_._696 | -

Subsystem: Aminobenzoate degradation